De Novo Triacylglycerol Biosynthesis TG(i-24:0/13:0/i-21:0) (SMP0149480, PW151149)

Organism: Mus musculus
Category: Metabolite Pathway / Metabolic
Propagated by homology from PW043439

Description
A triglyceride (TG, triacylglycerol, TAG, or triacylglyceride) is an ester derived from glycerol and three fatty acids. Triglycerides are the main constituents of body fat in humans and other animals, as well as vegetable fat. They are also present in the blood to enable the bidirectional transference of adipose fat and blood glucose from the liver, and are a major component of human skin oils. (Wikipedia) De novo biosynthesis of triglycerides is also known as the phosphatidic acid pathway, and it is mainly associated with the liver and adipose tissue. All membrane-localized enzymes are coloured dark green in the image. First, dihydroxyacetone phosphate (or glycerone phosphate) from glycolysis is used by the cytosolic enzyme glycerol-3-phosphate dehydrogenase [NAD(+)] to synthesize sn-glycerol 3-phosphate. Second, the mitochondrial outer membrane enzyme glycerol-3-phosphate acyltransferase esterifies an acyl-group to the sn-1 position of sn-glycerol 3-phosphate to form 1-acyl-sn-glycerol 3-phosphate (lysophosphatidic acid or LPA). The next three steps are localized to the endoplasmic reticulum membrane. The enzyme 1-acyl-sn-glycerol-3-phosphate acyltransferase converts LPA into phosphatidic acid (1,2-diacyl-sn-glycerol 3-phosphate) by esterifying an acyl-group to the sn-2 position of the glycerol backbone. Next, magnesium-dependent phosphatidate phosphatase catalyzes the conversion of phosphatidic acid into diacylglycerol. Last, the enzyme diacylglycerol O-acyltransferase synthesizes triacylglycerol from diacylglycerol and a fatty acyl-CoA.

Reactions among these elements
1. Dihydroxyacetone phosphate + NADH => Glycerol 3-phosphate + NAD; enzyme: Glycerol-3-phosphate dehydrogenase [NAD(+)], cytoplasmic (Gpd1)
2. Isotetracosanoyl-CoA + Glycerol 3-phosphate => Coenzyme A + LysoPA(i-24:0/0:0); enzyme: Glycerol-3-phosphate acyltransferase (Gpam)
3. LysoPA(i-24:0/0:0) + Tridecanoyl-CoA => Coenzyme A + PA(i-24:0/13:0); enzyme: 1-Acyl-sn-glycerol-3-phosphate acyltransferase (Agpat2)
4. PA(i-24:0/13:0) + Water => DG(i-24:0/13:0/0:0) + Phosphate; enzyme: Phosphatidate phosphatase (Lpin1)
5. DG(i-24:0/13:0/0:0) + Isoheneicosanoyl-CoA => TG(i-24:0/13:0/i-21:0) + Coenzyme A; enzyme: Diacylglycerol O-acyltransferase

Proteins
Glycerol-3-phosphate dehydrogenase [NAD(+)], cytoplasmic (Gpd1, P13707)

Metabolites
Coenzyme A; DG(i-24:0/13:0/0:0); Dihydroxyacetone phosphate; Glycerol 3-phosphate; Hydrogen Ion; Isoheneicosanoyl-CoA; Isotetracosanoyl-CoA; LysoPA(i-24:0/0:0); NAD; NADH; PA(i-24:0/13:0); Phosphate; TG(i-24:0/13:0/i-21:0); Tridecanoyl-CoA; Water

References
PMID 3027100, PMID 3755721, PMID 3015943, PMID 1721057, PMID 16682971, PMID 16141072, PMID 9299423, PMID 14656967, PMID 15367102, PMID 11792863, PMID 11138012, PMID 9789033